gluconeogenesis III in an organism or community that the file does not name
Subsystem of filtered-Reactions.tbl (DriesClose/Validation-PaRMMoSaHN), a genome-scale metabolic model of an organism or community that the file does not name. It holds 12 reactions and 7 genes.

reaction | equation | compartment | EC | gene rule | PMID
rxn00459_c0: 2-phospho-D-glycerate hydro-lyase (phosphoenolpyruvate-forming) | 2-Phospho-D-glycerate ⇌ H2O + Phosphoenolpyruvate | cytosol | 4.2.1.11 | KMAKEL_01770 or KMAKEL_20325 | -
rxn00549_c0: D-Fructose-1,6-bisphosphate 1-phosphohydrolase | H2O + D-fructose-1,6-bisphosphate → Phosphate + D-fructose-6-phosphate | cytosol | 3.1.3.11 | KMAKEL_03050 | -
rxn00786_c0: D-fructose-1,6-bisphosphate D-glyceraldehyde-3-phosphate-lyase (glycerone-phosphate-forming) | D-fructose-1,6-bisphosphate ⇌ Glycerone-phosphate + Glyceraldehyde3-phosphate | cytosol | 4.1.2.13, 4.1.2.7 | KMAKEL_03410 | -
rxn00747_c0: D-glyceraldehyde-3-phosphate aldose-ketose-isomerase | Glyceraldehyde3-phosphate ⇌ Glycerone-phosphate | cytosol | 5.3.1.1 | KMAKEL_15715 | -
rxn01334_c0: Sedoheptulose 1,7-bisphosphate D-glyceraldehyde-3-phosphate-lyase | Sedoheptulose 1,7-bisphosphate ⇌ Glycerone-phosphate + D-Erythrose4-phosphate | cytosol | 4.1.2.13, 4.1.2.7 | KMAKEL_03410 | -
rxn01870_c0: D-Fructose 1-phosphate D-glyceraldehyde-3-phosphate-lyase | D-fructose-1-phosphate ⇌ Glycerone-phosphate + D-Glyceraldehyde | cytosol | 4.1.2.13, 4.1.2.7 | KMAKEL_03410 | -
rxn15116_c0: beta-D-fructose-1,6-bisphosphate D-glyceraldehyde-3-phosphate-lyase (glycerone-phosphate-forming) | 1,6-di-O-phosphonato-beta-D-fructofuranose ⇌ Glycerone-phosphate + Glyceraldehyde3-phosphate | cytosol | 4.1.2.13, 4.1.2.7 | KMAKEL_03410 | -
rxn00781_c0: D-Glyceraldehyde-3-phosphate:NAD+ oxidoreductase(phosphorylating) | Phosphate + NAD + Glyceraldehyde3-phosphate ⇌ H+ + NADH + 1,3-Bisphospho-D-glycerate | cytosol | 1.2.1.12 | KMAKEL_15705 | -
rxn01100_c0: ATP:3-phospho-D-glycerate 1-phosphotransferase | ATP + 3-Phosphoglycerate ⇌ ADP + 1,3-Bisphospho-D-glycerate | cytosol | 2.7.2.3 | KMAKEL_15710 | -
rxn02936_c0: 3-Phospho-D-erythronate hydro-lyase | 3-Phospho-D-erythronate ⇌ H2O + Phosphoenol-4-deoxy-3-tetrulosonate | cytosol | 4.2.1.11 | KMAKEL_01770 or KMAKEL_20325 | -
rxn15494_c0: beta-D-Fructose 1,6-bisphosphate 1-phosphohydrolase | H2O + 1,6-di-O-phosphonato-beta-D-fructofuranose → Phosphate + 6-O-phosphonato-beta-D-fructofuranose | cytosol | 3.1.3.11 | KMAKEL_03050 | -
rxn33589_c0: Fructose-bisphosphatase | H2O + 1,6-di-O-phosphonato-beta-D-fructofuranose → Phosphate + D-fructose-6-phosphate | cytosol | 3.1.3.11 | KMAKEL_03050 | -

Genes: KMAKEL_01770, KMAKEL_20325, KMAKEL_03050, KMAKEL_15715, KMAKEL_15705, KMAKEL_03410, KMAKEL_15710